Staphylococcus_aureus_subsp._aureus_NCTC_8325_SEED_model (yw595/SEED): Common Pathway For Synthesis of Aromatic Compounds (DAHP synthase to chorismate)
Organism: Staphylococcus aureus subsp. aureus NCTC 8325
7 reactions and 7 genes.

- H2O + Phosphoenolpyruvate + D-Erythrose4-phosphate => Phosphate + H+ + DAHP in the cytosol. Phosphoenolpyruvate:D-erythrose-4-phosphate (EC 4.1.2.15), encoded by peg.1685.
- DAHP => Phosphate + H+ + 5-Dehydroquinate in the cytosol. 2-Dehydro-3-deoxy-D-arabino-heptonate 7-phosphate phosphate-lyase (EC 4.2.3.4), encoded by peg.1392.
- 5-Dehydroquinate => H2O + 3-Dehydroshikimate in the cytosol. 3-Dehydroquinate hydro-lyase (EC 4.2.1.10), encoded by peg.800.
- NADP + Shikimate <=> NADPH + H+ + 3-Dehydroshikimate in the cytosol. Shikimate:NADP+ 5-oxidoreductase (EC 1.1.1.282), encoded by peg.1714.
- ATP + Shikimate <=> ADP + 3-phosphoshikimate in the cytosol. ATP:shikimate 3-phosphotransferase (EC 2.7.1.71), encoded by peg.1584.
- Phosphoenolpyruvate + 3-phosphoshikimate <=> Phosphate + H+ + 5-O--1-Carboxyvinyl-3-phosphoshikimate in the cytosol. Phosphoenolpyruvate:3-phosphoshikimate (EC 2.5.1.19), encoded by peg.1391.
- 5-O--1-Carboxyvinyl-3-phosphoshikimate => Phosphate + H+ + Chorismate in the cytosol. 5-O-(1-Carboxyvinyl)-3-phosphoshikimate phosphate-lyase (EC 4.2.3.5), encoded by peg.1393.